Fatty acid degradation in Clostridium botulinum A str. ATCC 3502
Subsystem of Path2Models BMID000000141940, a genome-scale metabolic model of Clostridium botulinum A str. ATCC 3502. It holds 10 reactions and 11 genes.
The model assigns no subsystems; reactions are grouped by the KEGG pathway of their KEGG reaction, so a group may be only a fragment of its pathway. Arrows are two-way because the pipeline did not curate directions.

reaction | equation | compartment | EC | gene rule | PMID
MNXR54960_i: Butanoyl-CoA:oxygen 2-oxidoreductase | H(+) + crotonoyl-CoA(4-) + FADH2 <=> H(+) + butanoyl-CoA + FAD | intracellular | 1.3.3.6, 1.3.8.1, 1.3.8.7, 1.3.99.-, 1.3.99.2, 1.3.99.3 | CBO_RS15720 | -
MNXR343_i: butanoyl-CoA:acetyl-CoA C-butanoyltransferase | CoA + 3-oxohexanoyl-CoA <=> acetyl-CoA(4-) + butanoyl-CoA | intracellular | 2.3.1.155, 2.3.1.16, 2.3.1.9 | CBO_RS15725 | -
MNXR341_i: Acetyl-CoA:acetyl-CoA C-acetyltransferase | CoA + acetoacetyl-CoA(4-) <=> 2 acetyl-CoA(4-) | intracellular | 2.3.1.16, 2.3.1.9 | CBO_RS15725 | -
MNXR54961_i: Hexanoyl-CoA:(acceptor) 2,3-oxidoreductase | H(+) + FADH2 + trans-hex-2-enoyl-CoA <=> H(+) + hexanoyl-CoA + FAD | intracellular | 1.3.3.6, 1.3.8.1, 1.3.8.7, 1.3.8.8, 1.3.99.-, 1.3.99.13, 1.3.99.2, 1.3.99.3 | CBO_RS15720 | -
MNXR1863_i: (S)-3-Hydroxybutanoyl-CoA hydro-lyase | H2O + crotonoyl-CoA(4-) <=> (S)-3-hydroxybutanoyl-CoA(4-) | intracellular | 4.2.1.-, 4.2.1.116, 4.2.1.17, 4.2.1.55 | CBO_RS15735 | -
MNXR2899_i: (S)-3-Hydroxybutanoyl-CoA:NAD+ oxidoreductase | H(+) + NADH(2-) + acetoacetyl-CoA(4-) <=> (S)-3-hydroxybutanoyl-CoA(4-) + NAD(+) | intracellular | 1.1.1.157, 1.1.1.211, 1.1.1.35 | CBO_RS15730 | -
MNXR5765_i: primary_alcohol:NAD+ oxidoreductase | H(+) + NADH(2-) + aldehyde <=> NAD(+) + a primary alcohol | intracellular | 1.1.1.1, 1.1.1.71 | adhE or MetaCyc_GJ72_2282_MONOMER or MetaCyc_GJ72_398_MONOMER | -
MNXR5569_i: Aldehyde:NAD+ oxidoreductase | H2O + aldehyde + NAD(+) <=> 2 H(+) + NADH(2-) + fatty acid anion | intracellular | 1.2.1.3, 1.2.1.5 | CBO_RS05595 or MetaCyc_GJ72_2182_MONOMER or MetaCyc_GJ72_1167_MONOMER | -
MNXR1868_i: (S)-Hydroxydecanoyl-CoA hydro-lyase | H2O + trans-dec-2-enoyl-CoA <=> (S)-3-hydroxydecanoyl-CoA | intracellular | 4.2.1.17, 4.2.1.74 | - | -
MNXR2003_i: Palmitate:CoA ligase (AMP-forming) | diphosphate(3-) + AMP + palmitoyl-CoA <=> palmitate + CoA + ATP | intracellular | 6.2.1.12, 6.2.1.3 | MetaCyc_GJ72_2666_MONOMER | -